Purine synthesis in Pseudobutyrivibrio ruminis AD2017
Subsystem of AGORA 1.03 Pseudobutyrivibrio ruminis AD2017, a genome-scale metabolic model of Pseudobutyrivibrio ruminis AD2017. It holds 11 reactions and 10 genes.

- N6-(1,2-Dicarboxyethyl)-AMP ⇌ AMP + Fumarate in the cytosol. adenylsuccinate lyase (EC 4.3.2.2), encoded by g.208698.CDS.1362 or g.208698.CDS.1362.
- (S)-2-[5-Amino-1-(5-phospho-D-ribosyl)imidazole-4-carboxamido]succinate ⇌ 5-Amino-1-(5-Phospho-D-ribosyl)imidazole-4-carboxamide + Fumarate in the cytosol. adenylosuccinate lyase (EC 4.3.2.2), encoded by g.208698.CDS.1362 or g.208698.CDS.1362.
- 10-Formyltetrahydrofolate + 5-Amino-1-(5-Phospho-D-ribosyl)imidazole-4-carboxamide ⇌ 5-Formamido-1-(5-phospho-D-ribosyl)imidazole-4-carboxamide + 5,6,7,8-Tetrahydrofolate in the cytosol. Phosphoribosylaminoimidazolecarboxamide Formyltransferase (EC 2.1.2.3), encoded by g.208698.CDS.270 and g.208698.CDS.270.
- Water + IMP ⇌ 5-Formamido-1-(5-phospho-D-ribosyl)imidazole-4-carboxamide in the cytosol. IMP Cyclohydrolase (EC 2.1.2.3, 3.5.4.10), encoded by g.208698.CDS.270 and g.208698.CDS.270.
- L-glutamine + Water + 5-Phospho-alpha-D-ribose 1-diphosphate → L-glutamate(1-) + Diphosphate + 5-Phospho-beta-D-ribosylamine in the cytosol. Glutamine Phosphoribosyldiphosphate Amidotransferase (EC 2.4.2.14), encoded by g.208698.CDS.1913 or g.208698.CDS.686.
- ATP + Glycine + 5-Phospho-beta-D-ribosylamine → ADP + N1-(5-Phospho-D-ribosyl)glycinamide + proton + hydrogenphosphate in the cytosol. phosphoribosylglycinamide synthetase, encoded by g.208698.CDS.2541.
- 10-Formyltetrahydrofolate + N1-(5-Phospho-D-ribosyl)glycinamide → N2-Formyl-N1-(5-phospho-D-ribosyl)glycinamide + proton + 5,6,7,8-Tetrahydrofolate in the cytosol. phosphoribosylglycinamide formyltransferase, irreversible, encoded by g.208698.CDS.1950 or g.208698.CDS.1950.
- ATP + N2-Formyl-N1-(5-phospho-D-ribosyl)glycinamide + L-glutamine + Water → ADP + 2-(Formamido)-N1-(5-phospho-D-ribosyl)acetamidine + L-glutamate(1-) + proton + hydrogenphosphate in the cytosol. Phosphoribosylformylglycinamidine Synthase (EC 6.3.5.3), encoded by g.208698.CDS.2142 and unknown gene and g.208698.CDS.2142.
- ATP + 2-(Formamido)-N1-(5-phospho-D-ribosyl)acetamidine → ADP + 5-amino-1-(5-phospho-D-ribosyl)imidazole + 2 proton + hydrogenphosphate in the cytosol. phosphoribosylaminoimidazole synthase (EC 6.3.3.1), encoded by g.208698.CDS.2457 or g.208698.CDS.2457.
- 5-amino-1-(5-phospho-D-ribosyl)imidazole + ATP + Bicarbonate → 5-amino-1-(5-phospho-D-ribosyl)imidazole-4-carboxylate + ADP + proton + hydrogenphosphate in the cytosol. Phosphoribosylaminoimidazole carboxylase, encoded by unknown gene and g.208698.CDS.2489.
- 5-amino-1-(5-phospho-D-ribosyl)imidazole-4-carboxylate + L-aspartate(1-) + ATP → (S)-2-[5-Amino-1-(5-phospho-D-ribosyl)imidazole-4-carboxamido]succinate + ADP + proton + hydrogenphosphate in the cytosol. phosphoribosylaminoimidazolesuccinocarboxamide synthase (EC 6.3.2.6), encoded by g.208698.CDS.1067 or g.208698.CDS.2457.